Arginine and proline metabolism in Thermoclostridium stercorarium subsp. stercorarium DSM 8532
Subsystem of KBase model GCF_000331995.1, a genome-scale metabolic model of Thermoclostridium stercorarium subsp. stercorarium DSM 8532. It holds 16 reactions and 13 genes.
The model file names no subsystems; reactions are grouped by the subsystem or pathway that their identifiers have in BiGG, VMH, KEGG or MetaCyc, so a group may be only a fragment of its pathway.

1. N2-Acetyl-L-ornithine:2-oxoglutarate aminotransferase, EC 2.6.1.11
   2-Oxoglutarate + N-Acetylornithine <=> L-Glutamate + 2-Acetamido-5-oxopentanoate  (cytosol)
   Genes: CST_RS11500
   KEGG R02283

2. ATP:L-glutamate 5-phosphotransferase, EC 2.7.2.11
   ATP + L-Glutamate <=> ADP + L-Glutamyl 5-phosphate  (cytosol)
   Genes: CST_RS12025
   KEGG R00239

3. L-glutamate-5-semialdehyde:NADP+ 5-oxidoreductase (phosphorylating), EC 1.2.1.41
   NADPH + H+ + L-Glutamyl 5-phosphate => NADP + Phosphate + L-Glutamate5-semialdehyde  (cytosol)
   Genes: CST_RS07360
   KEGG R03313

4. L-glutamate 5-semialdehyde dehydratase (spontaneous)
   L-Glutamate5-semialdehyde => H2O + H+ + 1-Pyrroline-5-carboxylate  (cytosol)
   KEGG R03314

5. L-Proline:NADP+ 5-oxidoreductase, EC 1.5.1.2
   NADP + L-Proline <=> NADPH + 2 H+ + 1-Pyrroline-5-carboxylate  (cytosol)
   Genes: CST_RS06965
   KEGG R01251

6. L-Proline:NAD+ 5-oxidoreductase, EC 1.5.1.2
   NAD + L-Proline <=> NADH + 2 H+ + 1-Pyrroline-5-carboxylate  (cytosol)
   Genes: CST_RS06965
   KEGG R01248

7. Acetyl-CoA:L-glutamate N-acetyltransferase, EC 2.3.1.1
   Acetyl-CoA + L-Glutamate => CoA + H+ + N-Acetyl-L-glutamate  (cytosol)
   Genes: CST_RS00350 and CST_RS10310
   KEGG R00259

8. N2-Acetyl-L-ornithine:L-glutamate N-acetyltransferase, EC 2.3.1.35
   L-Glutamate + N-Acetylornithine <=> Ornithine + N-Acetyl-L-glutamate  (cytosol)
   Genes: CST_RS10310
   KEGG R02282

9. Carbamoyl-phosphate:L-ornithine carbamoyltransferase, EC 2.1.3.3
   Ornithine + Carbamoylphosphate => Phosphate + H+ + Citrulline  (cytosol)
   Genes: CST_RS10625
   KEGG R01398

10. L-ornithine carboxy-lyase (putrescine-forming), EC 4.1.1.17
   Ornithine + H+ => CO2 + Putrescine  (cytosol)
   KEGG R00670

11. ATP:N-acetyl-L-glutamate 5-phosphotransferase, EC 2.7.2.8
   ATP + N-Acetyl-L-glutamate <=> ADP + n-acetylglutamyl-phosphate  (cytosol)
   Genes: CST_RS12615
   KEGG R02649

12. N-acetyl-L-glutamate-5-semialdehyde:NADP+ 5-oxidoreductase (phosphrylating), EC 1.2.1.38
   NADPH + H+ + n-acetylglutamyl-phosphate => NADP + Phosphate + 2-Acetamido-5-oxopentanoate  (cytosol)
   Genes: CST_RS12610
   KEGG R03443

13. L-arginine carboxy-lyase (agmatine-forming), EC 4.1.1.19
   L-Arginine + H+ => CO2 + Agmatine  (cytosol)
   Genes: CST_RS05820 and CST_RS08460
   KEGG R00566

14. Agmatine amidinohydrolase, EC 3.5.3.11
   H2O + Agmatine => Urea + Putrescine  (cytosol)
   Genes: CST_RS08450
   KEGG R01157

15. 4-Aminobutyraldehyde:NAD+ oxidoreductase, EC 1.2.1.3
   H2O + NADP + 4-Aminobutanal => NADPH + 2 H+ + GABA  (cytosol)
   Genes: CST_RS10170
   KEGG R01986

16. 4-aminobutanal:NAD+ 1-oxidoreductase, EC 1.2.1.-, 1.2.1.19, 1.2.1.3
   H2O + NAD + 4-Aminobutanal => NADH + 2 H+ + GABA  (cytosol)
   Genes: CST_RS10170
   KEGG R02549